Alanine, aspartate and glutamate metabolism in Prevotella sp. CAG:924 (metagenomic species pangenome msp_0519)
Subsystem of Gut microbiome atlas model msp_0519, a genome-scale metabolic model of Prevotella sp. CAG:924 (metagenomic species pangenome msp_0519). It holds 15 reactions.
The model file names no subsystems; reactions are grouped by the subsystem or pathway that their identifiers have in BiGG, VMH, KEGG or MetaCyc, so a group may be only a fragment of its pathway.

- NADPH + NH3 + 2-Oxoglutarate + H+ → H2O + NADP + L-Glutamate in the cytosol. L-Glutamate:NADP+ oxidoreductase (deaminating) (EC 1.4.1.3, 1.4.1.4), no gene assigned.
- ATP + NH3 + L-Glutamate → ADP + Phosphate + L-Glutamine + H+ in the cytosol. L-Glutamate:ammonia ligase (ADP-forming) (EC 6.3.1.2), no gene assigned.
- NADPH + 2-Oxoglutarate + L-Glutamine + H+ → NADP + 2 L-Glutamate in the cytosol. L-Glutamate:NADP+ oxidoreductase (transaminating) (EC 1.4.1.13), no gene assigned.
- L-Glutamate + H+ → CO2 + GABA in the cytosol. L-Glutamate 1-carboxy-lyase (EC 4.1.1.15, 4.1.1.19), no gene assigned.
- 2-Oxoglutarate + GABA ⇌ L-Glutamate + 4-Oxobutanoate in the cytosol. 4-Aminobutanoate:2-oxoglutarate aminotransferase (EC 2.6.1.19), no gene assigned.
- 2-Oxoglutarate + L-Aspartate ⇌ L-Glutamate + Oxaloacetate in the cytosol. L-Aspartate:2-oxoglutarate aminotransferase (EC 2.6.1.1), no gene assigned.
- H2O + L-Glutamine → NH3 + L-Glutamate in the cytosol. L-Glutamine amidohydrolase (EC 3.5.1.2, 3.5.1.38, 6.3.5.5), no gene assigned.
- H2O + ATP + L-Aspartate + L-Glutamine → PPi + AMP + L-Glutamate + L-Asparagine in the cytosol. L-aspartate:L-glutamine amido-ligase (AMP-forming) (EC 6.3.5.4), no gene assigned.
- H2O + L-Asparagine → NH3 + L-Aspartate in the cytosol. L-Asparagine amidohydrolase (EC 3.5.1.1, 3.5.1.38), no gene assigned.
- H2O + O2 + L-Aspartate → NH3 + H2O2 + Oxaloacetate in the cytosol. L-Aspartic acid:oxygen oxidoreductase (deaminating) (EC 1.4.3.2, 1.4.3.16), no gene assigned.
- ATP + NH3 + L-Aspartate → PPi + AMP + L-Asparagine in the cytosol. L-Aspartate:ammonia ligase (AMP-forming) (EC 6.3.1.1), no gene assigned.
- ATP + L-Aspartate + Citrulline ⇌ PPi + AMP + L-Argininosuccinate in the cytosol. L-Citrulline:L-aspartate ligase (AMP-forming) (EC 6.3.4.5), no gene assigned.
- L-Argininosuccinate → L-Arginine + Fumarate in the cytosol. N-(L-Argininosuccinate) arginie-lyase (EC 4.3.2.1), no gene assigned.
- L-Glutamine + D-fructose-6-phosphate → L-Glutamate + D-Glucosamine phosphate in the cytosol. L-Glutamine:D-fructose-6-phosphate aminotransferase (hexose (EC 2.6.1.16), no gene assigned.
- NADH + NH3 + Pyruvate + H+ → H2O + NAD + L-Alanine in the cytosol. L-Alanine:NAD+ oxidoreductase (deaminating) (EC 1.4.1.1), no gene assigned.